One subsystem of Psychrobacter_sp_S38_bc33_testmultiplegenomes (TheMEMOLab/SalmonMicrobialGenomeAtlas_SMGA), a genome-scale metabolic model of an organism or community that the file does not name: 14 reactions and 15 genes.
The model file names no subsystems; reactions are grouped by the subsystem or pathway that their identifiers have in BiGG, VMH, KEGG or MetaCyc, so a group may be only a fragment of its pathway.

1. butanoyl CoA acetyl CoA C butanoyltransferase, EC 2.3.1.16, 2.3.1.9
   Acetyl-CoA + Butanoyl-CoA ⇌ Coenzyme A + 3-Oxohexanoyl-CoA  (cytosol)
   Genes: (Psychrobacter_sp._S38_bc33__testmultiplegenomes.RAST.CDS.40 or Psychrobacter_sp._S38_bc33__testmultiplegenomes.RAST.CDS.839 or Psychrobacter_sp._S38_bc33__testmultiplegenomes.RAST.CDS.1414 or Psychrobacter_sp._S38_bc33__testmultiplegenomes.RAST.CDS.2119) or (Psychrobacter_sp._S38_bc33__testmultiplegenomes.RAST.CDS.40 or Psychrobacter_sp._S38_bc33__testmultiplegenomes.RAST.CDS.2886 or Psychrobacter_sp._S38_bc33__testmultiplegenomes.RAST.CDS.1414)

2. S hydroxyhexanoyl CoA NAD plus oxidoreductase, EC 1.1.1.211, 1.1.1.35
   Nicotinamide adenine dinucleotide + (S)-3-Hydroxyhexanoyl-CoA ⇌ H+ + Nicotinamide adenine dinucleotide - reduced + 3-Oxohexanoyl-CoA  (cytosol)
   Genes: Psychrobacter_sp._S38_bc33__testmultiplegenomes.RAST.CDS.39 or Psychrobacter_sp._S38_bc33__testmultiplegenomes.RAST.CDS.840 or Psychrobacter_sp._S38_bc33__testmultiplegenomes.RAST.CDS.2433 or Psychrobacter_sp._S38_bc33__testmultiplegenomes.RAST.CDS.2887

3. Palmitoyl CoA hydrolase, EC 3.1.2.2, 3.1.2.22
   H2O + Palmitoyl-CoA (n-C16:0CoA) → H+ + Coenzyme A + Hexadecanoate (n-C16:0)  (cytosol)
   Genes: Psychrobacter_sp._S38_bc33__testmultiplegenomes.RAST.CDS.908

4. Octanoyl CoA acetyl CoA C acyltransferase, EC 2.3.1.16
   Acetyl-CoA + Octanoyl-CoA (n-C8:0CoA) ⇌ Coenzyme A + 3-Oxodecanoyl-CoA  (cytosol)
   Genes: (Psychrobacter_sp._S38_bc33__testmultiplegenomes.RAST.CDS.1414 or Psychrobacter_sp._S38_bc33__testmultiplegenomes.RAST.CDS.2119 or Psychrobacter_sp._S38_bc33__testmultiplegenomes.RAST.CDS.40 or Psychrobacter_sp._S38_bc33__testmultiplegenomes.RAST.CDS.839) or (Psychrobacter_sp._S38_bc33__testmultiplegenomes.RAST.CDS.839 or Psychrobacter_sp._S38_bc33__testmultiplegenomes.RAST.CDS.40 or Psychrobacter_sp._S38_bc33__testmultiplegenomes.RAST.CDS.2119 or Psychrobacter_sp._S38_bc33__testmultiplegenomes.RAST.CDS.1414)

5. myristoyl CoA acetylCoA C myristoyltransferase, EC 2.3.1.155, 2.3.1.16
   Acetyl-CoA + Tetradecanoyl-CoA (n-C14:0CoA) ⇌ Coenzyme A + 3-Oxohexadecanoyl-CoA  (cytosol)
   Genes: Psychrobacter_sp._S38_bc33__testmultiplegenomes.RAST.CDS.1414 or Psychrobacter_sp._S38_bc33__testmultiplegenomes.RAST.CDS.2119 or Psychrobacter_sp._S38_bc33__testmultiplegenomes.RAST.CDS.40 or Psychrobacter_sp._S38_bc33__testmultiplegenomes.RAST.CDS.839

6. S 3 Hydroxydodecanoyl CoA hydro lyase, EC 4.2.1.17, 4.2.1.74
   (S)-3-Hydroxydodecanoyl-CoA ⇌ H2O + Trans-Dodec-2-enoyl-CoA  (cytosol)
   Genes: (Psychrobacter_sp._S38_bc33__testmultiplegenomes.RAST.CDS.1541 or Psychrobacter_sp._S38_bc33__testmultiplegenomes.RAST.CDS.1104 or Psychrobacter_sp._S38_bc33__testmultiplegenomes.RAST.CDS.2071 or Psychrobacter_sp._S38_bc33__testmultiplegenomes.RAST.CDS.177 or Psychrobacter_sp._S38_bc33__testmultiplegenomes.RAST.CDS.2887 or Psychrobacter_sp._S38_bc33__testmultiplegenomes.RAST.CDS.840) or Psychrobacter_sp._S38_bc33__testmultiplegenomes.RAST.CDS.2794

7. S 3 Hydroxyhexadecanoyl CoA hydro lyase, EC 4.2.1.17, 4.2.1.74
   (S)-3-Hydroxyhexadecanoyl-CoA ⇌ H2O + Trans-Hexadec-2-enoyl-CoA  (cytosol)
   Genes: (Psychrobacter_sp._S38_bc33__testmultiplegenomes.RAST.CDS.840 or Psychrobacter_sp._S38_bc33__testmultiplegenomes.RAST.CDS.2887 or Psychrobacter_sp._S38_bc33__testmultiplegenomes.RAST.CDS.2071 or Psychrobacter_sp._S38_bc33__testmultiplegenomes.RAST.CDS.1104 or Psychrobacter_sp._S38_bc33__testmultiplegenomes.RAST.CDS.177 or Psychrobacter_sp._S38_bc33__testmultiplegenomes.RAST.CDS.1541) or Psychrobacter_sp._S38_bc33__testmultiplegenomes.RAST.CDS.2794

8. S 3 Hydroxytetradecanoyl CoA hydro lyase, EC 4.2.1.17, 4.2.1.74
   (S)-3-Hydroxytetradecanoyl-CoA ⇌ H2O + Trans-Tetradec-2-enoyl-CoA  (cytosol)
   Genes: (Psychrobacter_sp._S38_bc33__testmultiplegenomes.RAST.CDS.1541 or Psychrobacter_sp._S38_bc33__testmultiplegenomes.RAST.CDS.177 or Psychrobacter_sp._S38_bc33__testmultiplegenomes.RAST.CDS.2071 or Psychrobacter_sp._S38_bc33__testmultiplegenomes.RAST.CDS.1104 or Psychrobacter_sp._S38_bc33__testmultiplegenomes.RAST.CDS.2887 or Psychrobacter_sp._S38_bc33__testmultiplegenomes.RAST.CDS.840) or Psychrobacter_sp._S38_bc33__testmultiplegenomes.RAST.CDS.2794

9. Decanoyl CoA acetyl CoA C acyltransferase, EC 2.3.1.16
   Acetyl-CoA + Decanoyl-CoA (n-C10:0CoA) ⇌ Coenzyme A + 3-Oxododecanoyl-CoA  (cytosol)
   Genes: (Psychrobacter_sp._S38_bc33__testmultiplegenomes.RAST.CDS.839 or Psychrobacter_sp._S38_bc33__testmultiplegenomes.RAST.CDS.40 or Psychrobacter_sp._S38_bc33__testmultiplegenomes.RAST.CDS.2119 or Psychrobacter_sp._S38_bc33__testmultiplegenomes.RAST.CDS.1414) or (Psychrobacter_sp._S38_bc33__testmultiplegenomes.RAST.CDS.40 or Psychrobacter_sp._S38_bc33__testmultiplegenomes.RAST.CDS.839 or Psychrobacter_sp._S38_bc33__testmultiplegenomes.RAST.CDS.1414 or Psychrobacter_sp._S38_bc33__testmultiplegenomes.RAST.CDS.2119)

10. S Hydroxydecanoyl CoA hydro lyase, EC 4.2.1.17, 4.2.1.74
   (S)-3-Hydroxydecanoyl-CoA ⇌ H2O + Trans-Dec-2-enoyl-CoA  (cytosol)
   Genes: (Psychrobacter_sp._S38_bc33__testmultiplegenomes.RAST.CDS.1541 or Psychrobacter_sp._S38_bc33__testmultiplegenomes.RAST.CDS.1104 or Psychrobacter_sp._S38_bc33__testmultiplegenomes.RAST.CDS.2071 or Psychrobacter_sp._S38_bc33__testmultiplegenomes.RAST.CDS.177 or Psychrobacter_sp._S38_bc33__testmultiplegenomes.RAST.CDS.2887 or Psychrobacter_sp._S38_bc33__testmultiplegenomes.RAST.CDS.840) or Psychrobacter_sp._S38_bc33__testmultiplegenomes.RAST.CDS.2794

11. S Hydroxyoctanoyl CoA hydro lyase, EC 4.2.1.17, 4.2.1.74
   (S)-3-Hydroxyoctanoyl-CoA ⇌ H2O + Trans-Oct-2-enoyl-CoA  (cytosol)
   Genes: (Psychrobacter_sp._S38_bc33__testmultiplegenomes.RAST.CDS.2071 or Psychrobacter_sp._S38_bc33__testmultiplegenomes.RAST.CDS.1104 or Psychrobacter_sp._S38_bc33__testmultiplegenomes.RAST.CDS.177 or Psychrobacter_sp._S38_bc33__testmultiplegenomes.RAST.CDS.1541 or Psychrobacter_sp._S38_bc33__testmultiplegenomes.RAST.CDS.840 or Psychrobacter_sp._S38_bc33__testmultiplegenomes.RAST.CDS.2887) or Psychrobacter_sp._S38_bc33__testmultiplegenomes.RAST.CDS.2794

12. Hexanoyl CoA acetyl CoA C acyltransferase, EC 2.3.1.16
   Acetyl-CoA + Hexanoyl-CoA (n-C6:0CoA) ⇌ Coenzyme A + 3-Oxooctanoyl-CoA  (cytosol)
   Genes: Psychrobacter_sp._S38_bc33__testmultiplegenomes.RAST.CDS.839 or Psychrobacter_sp._S38_bc33__testmultiplegenomes.RAST.CDS.40 or Psychrobacter_sp._S38_bc33__testmultiplegenomes.RAST.CDS.2119 or Psychrobacter_sp._S38_bc33__testmultiplegenomes.RAST.CDS.1414

13. S Hydroxyhexanoyl CoA hydro lyase, EC 4.2.1.-, 4.2.1.17, 4.2.1.74
   (S)-3-Hydroxyhexanoyl-CoA ⇌ H2O + Trans-Hex-2-enoyl-CoA  (cytosol)
   Genes: Psychrobacter_sp._S38_bc33__testmultiplegenomes.RAST.CDS.2794 or (Psychrobacter_sp._S38_bc33__testmultiplegenomes.RAST.CDS.1541 or Psychrobacter_sp._S38_bc33__testmultiplegenomes.RAST.CDS.2071 or Psychrobacter_sp._S38_bc33__testmultiplegenomes.RAST.CDS.1104 or Psychrobacter_sp._S38_bc33__testmultiplegenomes.RAST.CDS.177 or Psychrobacter_sp._S38_bc33__testmultiplegenomes.RAST.CDS.2887 or Psychrobacter_sp._S38_bc33__testmultiplegenomes.RAST.CDS.840)

14. Lauroyl CoA acetyl CoA C acyltransferase, EC 2.3.1.16
   Acetyl-CoA + Dodecanoyl-CoA (n-C12:0CoA) ⇌ Coenzyme A + 3-Oxotetradecanoyl-CoA  (cytosol)
   Genes: (Psychrobacter_sp._S38_bc33__testmultiplegenomes.RAST.CDS.40 or Psychrobacter_sp._S38_bc33__testmultiplegenomes.RAST.CDS.839 or Psychrobacter_sp._S38_bc33__testmultiplegenomes.RAST.CDS.1414 or Psychrobacter_sp._S38_bc33__testmultiplegenomes.RAST.CDS.2119) or (Psychrobacter_sp._S38_bc33__testmultiplegenomes.RAST.CDS.1414 or Psychrobacter_sp._S38_bc33__testmultiplegenomes.RAST.CDS.2119 or Psychrobacter_sp._S38_bc33__testmultiplegenomes.RAST.CDS.40 or Psychrobacter_sp._S38_bc33__testmultiplegenomes.RAST.CDS.839)

Subsystem: Fatty acid elongation